Porphyrin and chlorophyll metabolism in Listeria monocytogenes serotype 1/2a str. 88-0478
Subsystem of 1196176.3 (emmamglass/PATHGENN), a genome-scale metabolic model of Listeria monocytogenes serotype 1/2a str. 88-0478. It holds 48 reactions and 52 genes.
The model file names no subsystems; reactions are grouped by the subsystem or pathway that their identifiers have in BiGG, VMH, KEGG or MetaCyc, so a group may be only a fragment of its pathway.
The model names genes by KEGG entries, such as lmn:LM5578_1266. These are probably homologs, not this organism's own genes.

- Cobalt-precorrin 8 <-> Cobyrinate + H+ in the cytosol. precorrin-8X methylmutase (EC 5.4.1.2, 5.4.99.60), encoded by lmn:LM5578_1266.
- 2 H2O + 2 ATP + 2 L-Glutamine + Cobyrinate <-> Cob(II)yrinate diamide + 2 ADP + 2 Phosphate + 2 L-Glutamate + 2 H+ in the cytosol. Cobyrinate:L-Glutamine Amido-Ligase (Adp-Forming) (EC 6.3.5.11), encoded by lmn:LM5578_1264.
- 2 H2O + 2 ATP + 2 L-Glutamine + Hydrogenobyrinate <-> Hydrogenobyrinate diamide + 2 ADP + 2 Phosphate + 2 L-Glutamate + 2 H+ in the cytosol. rxn06887 (EC 6.3.5.9), encoded by lmn:LM5578_1264.
- 4 H2O + 4 ATP + 4 L-Glutamine + Adenosyl cobyrinate diamide <-> Adenosylcobyric acid + 4 ADP + 4 Phosphate + 4 L-Glutamate + 4 H+ in the cytosol. adenosylcobyric acid synthase (glutamine-hydrolysing) (EC 6.3.5.10), encoded by lmn:LM5578_1281.
- (R)-1-Aminopropan-2-yl phosphate + Adenosylcobyric acid + ATP <-> Adenosyl cobinamide phosphate + ADP + Phosphate + H+ in the cytosol. Adenosylcobinamide-Phosphate Synthase (EC 6.3.1.10), encoded by lmn:LM5578_1265.
- GTP + Adenosyl cobinamide <-> GDP + H+ + Adenosyl cobinamide phosphate in the cytosol. rxn04413 (EC 2.7.1.156), encoded by adg:Adeg_1704 or lmo:lmo1147.
- GTP + Adenosyl cobinamide phosphate <-> Adenosylcobinamide-GDP + PPi in the cytosol. Adenosyl cobinamide phosphate guanyltransferase (EC 2.7.7.62), encoded by adg:Adeg_1704 or lmo:lmo1147.
- Adenosylcobinamide-GDP + alpha-Ribazole <-> H+ + GMP + Calomide in the cytosol. Cobs (EC 2.7.8.26), encoded by lmn:LM5578_1221.
- Cbl + ATP <-> Calomide + Triphosphate in the cytosol. Atp:Cob(I)Alamin Co-Beta-Adenosyltransferase (EC 2.5.1.17), encoded by tto:Thethe_02117 or lmn:LM5578_1282 or lmn:LM5578_1254.
- Cobinamide + ATP <-> Triphosphate + Adenosyl cobinamide in the cytosol. ATP:cobinamide Cobeta-adenosyltransferase (EC 2.5.1.17), encoded by tto:Thethe_02117 or lmn:LM5578_1282.
- Cob(I)yrinate diamide + ATP <-> Adenosyl cobyrinate diamide + Triphosphate in the cytosol. ATP:cob(I)yrinic acid-a,c-diamide Cobeta-adenosyltransferase (EC 2.5.1.17), encoded by tto:Thethe_02117 or lmn:LM5578_1282.
- 1-Aminopropan-2-ol + ATP + Adenosylcobyric acid <-> Adenosyl cobinamide + ADP + Phosphate + H+ in the cytosol. adenosylcobyric acid:(R)-1-aminopropan-2-ol ligase (ADP-forming) (EC 6.3.1.10), encoded by lmn:LM5578_1265.
- Adenosyl cobinamide + ATP <-> Adenosyl cobinamide phosphate + ADP + H+ in the cytosol. Adenosyl cobinamide kinase (EC 2.7.1.156), encoded by adg:Adeg_1704 or lmo:lmo1147.
- Precorrin 8 + 3 H+ <-> Hydrogenobyrinate in the cytosol. Precorrin 8X 11,12-methylmutase (EC 5.4.1.2, 5.4.99.61), encoded by lmn:LM5578_1266.
- UroporphyrinogenI + 4 H+ -> CoproporphyrinogenI + 4 CO2 in the cytosol. RXN-10642 (EC 4.1.1.37), encoded by lmo:lmo2212.
- O2 + 4 H+ + 4 Fe2+ <-> 4 fe3 + 2 H2O in the cytosol. Ferroxidase, Iron Ii:Oxygen Oxidoreductase (EC 1.16.3.1), encoded by smt:Smal_1283.
- Precorrin 6B + NADP <-> Precorrin 6A + NADPH + H+ in the cytosol. precorrin-6Y:NADP+ oxidoreductase (EC 1.3.1.54), encoded by lmo:lmo1200.
- H2O + S-Adenosyl-L-methionine + Precorrin 5 <-> S-Adenosyl-homocysteine + Acetate + 2 H+ + Precorrin 6A in the cytosol. Precorrin 5 <=> Precorrin 6X (EC 2.1.1.152), encoded by mbry:B1812_16085.
- Cobalt-precorrin 5B + S-Adenosyl-L-methionine <-> Cobalt-precorrin 6 + S-Adenosyl-homocysteine + H+ in the cytosol. S-Adenosyl-L-Methionine:Cobalt-Precorrin-5B (C1)-Methyltransferase (EC 2.1.1.195), encoded by fpr:FP2_02770 or fpa:FPR_29210 or lmn:LM5578_1267 or pth:PTH_0951.
- 2 S-Adenosyl-L-methionine + UroporphyrinogenIII <-> 2 S-Adenosyl-homocysteine + H+ + Precorrin 2 in the cytosol. Uroporphyrinogen Methyltransferase (EC 2.1.1.107), encoded by hhk:HH1059_16390 or lmn:LM5578_1274.
- Precorrin 4 + S-Adenosyl-L-methionine <-> Precorrin 5 + S-Adenosyl-homocysteine + H+ in the cytosol. S-adenosyl-L-methionine:precorrin-4 C11 methyltransferase (EC 2.1.1.133), encoded by lmo:lmo1197.
- Cobalt-precorrin 4 + S-Adenosyl-L-methionine <-> S-Adenosyl-homocysteine + Cobalt-precorrin 5 in the cytosol. Precorrin-4 C11-Methyltransferase (EC 2.1.1.133), encoded by lmo:lmo1197.
- S-Adenosyl-L-methionine + Precorrin 2 <-> Precorrin 3A + S-Adenosyl-homocysteine + H+ in the cytosol. S-Adenosyl-L-methionine:precorrin-4 C20-methyltransferase (EC 2.1.1.130), encoded by lmn:LM5578_1276.
- S-Adenosyl-L-methionine + Cobalt-precorrin 2 <-> Cobalt-factor III + S-Adenosyl-homocysteine + H+ in the cytosol. S-adenosyl-L-methionine:cobalt-factor-II C20-methyltransferase (EC 2.1.1.151), encoded by lmn:LM5578_1276.
- Precorrin 3B + S-Adenosyl-L-methionine <-> Precorrin 4 + S-Adenosyl-homocysteine + 2 H+ in the cytosol. S-Adenosyl-L-methionine:precorrin-3B C17-methyltransferase (EC 2.1.1.131), encoded by lmn:LM5578_1272.
- Cobalt-precorrin 3 + S-Adenosyl-L-methionine <-> Cobalt-precorrin 4 + S-Adenosyl-homocysteine + H+ in the cytosol. precorrin-3B C17-methyltransferase (EC 2.1.1.131), encoded by lmn:LM5578_1272.
- Cobalt-precorrin 5 + H2O <-> H+ + Acetaldehyde + Cobalt-precorrin 5B in the cytosol. Cobalt-Precorrin5A Hydrolase (EC 3.7.1.12), encoded by lmn:LM5578_1271.
- Precorrin 2 + NAD <-> Sirohydrochlorin + NADH + 2 H+ in the cytosol. S-Adenosyl-L-methionine:uroporphyrin-III C-methyltransferase (EC 1.3.1.76), encoded by hhk:HH1059_16390 or lmr:LMR479A_1162.
- Sirohydrochlorin + Fe2+ <-> Siroheme + 2 H+ in the cytosol. Sirohydrochlorin Ferrochelatase (EC 4.99.1.4), encoded by hhk:HH1059_16390 or lmr:LMR479A_1162.
- Co2+ + Sirohydrochlorin <-> Cobalt-precorrin 2 + 2 H+ in the cytosol. Anaerobic Cobalt Chelatase (EC 4.99.1.3), encoded by kal:KALB_1452 or lgo:JCM16774_2166 or lmn:LM5578_1275.
- NADPH + 2 H+ + Cobalt-precorrin 6 <-> Cobalt-precorrin 6B + NADP in the cytosol. precorrin-6A reductase (EC 1.3.1.54), encoded by lmo:lmo1200.
- L-Glutamate1-semialdehyde <-> 5-Aminolevulinate in the cytosol. (S)-4-Amino-5-oxopentanoate 4,5-aminomutase (EC 5.4.3.8), encoded by lmn:LM5578_1699 or lmn:LM5578_1832.
- 2 5-Aminolevulinate -> Porphobilinogen + 2 H2O + H+ in the cytosol. 5-Aminolevulinate hydro-lyase(adding 5-aminolevulinate and (EC 4.2.1.24), encoded by lmn:LM5578_1700.
- H2O + 4 Porphobilinogen -> Hydroxymethylbilane + 4 NH3 in the cytosol. (4-[2-carboxyethyl]-3-[carboxymethyl]pyrrol-2-yl)methyltransferase (hydrolysing) (EC 2.5.1.61, 4.3.1.8), encoded by lmo:lmo1556.
- Hydroxymethylbilane <-> H2O + UroporphyrinogenIII in the cytosol. Hydroxymethylbilane hydro-lyase(cyclizing) (EC 4.2.1.75), encoded by lmn:LM5578_1701 or lmn:LM5578_1274 or ial:IALB_0540.
- UroporphyrinogenIII + 4 H+ -> CoproporphyrinogenIII + 4 CO2 in the cytosol. Uroporphyrinogen Iii Decarboxylase (EC 4.1.1.37), encoded by lmo:lmo2212.
- 2 S-Adenosyl-L-methionine + CoproporphyrinogenIII <-> ProtoporphyrinogenIX + 2 5'-Deoxyadenosine + 2 CO2 + 2 L-Methionine in the cytosol. Coproporphyrinogen-Iii:S-Adenosyl-L-Methionine Oxidoreductase(Decarboxylating) (EC 1.3.98.3, 1.3.99.22), encoded by bwh:A9C19_05950 or csr:Cspa_c34350.
- 3 O2 + 2 ProtoporphyrinogenIX <-> 6 H2O + 2 Protoporphyrin in the cytosol. Protoporphyrinogen Oxidase (Ppox) (EC 1.3.3.4), encoded by lmo:lmo0884.
- Protoporphyrin + Fe2+ <-> Heme + 2 H+ in the cytosol. FCLT (EC 4.99.1.1), encoded by aaci:ASQ49_08020 or lmn:LM5578_2414.
- H2O + Heme + Farnesyldiphosphate <-> hemeO + PPi + H+ in the cytosol. Heme O Biosynthesis (EC 2.5.1.-), encoded by lmn:LM5578_2258.
- Mg + H2O + ATP + Protoporphyrin <-> Mg-protoporphyrin IX + ADP + Phosphate + 3 H+ in the cytosol. Magnesium-protoporphyrin IX chelatase (EC 6.6.1.1), encoded by mka:MK0192 or gvi:gvip115.
- Dimethylbenzimidazole + Nicotinate ribonucleotide <-> H+ + Niacin + alpha-Ribazole 5'-phosphate in the cytosol. CobT (EC 2.4.2.21), encoded by bpsa:BBU_1201.
- alpha-Ribazole 5'-phosphate + H2O -> alpha-Ribazole + Phosphate in the cytosol. alpha-ribazole 5-phosphate phosphatase (EC 3.1.3.73), encoded by sace:GIY23_07320 or lba:Lebu_0267 or cig:E7741_09155 or lmn:LM5578_1222 or thep:DYI95_010310.
- 2-devinyl-2-hydroxyethylchlorophyllide a + 2 H+ + Reducedferredoxin <-> 3-Hydroxyethylbacteriochlorophyllide a + Oxidizedferredoxin in the cytosol. 3-hydroxyethylbacteriochlorophyllide-a:ferredoxin oxidoreductase, encoded by mpur:MARPU_13275.
- Chlorophyllide + 2 H+ + Reducedferredoxin <-> 2-deacetyl-2-vinyl bacteriochlorophyllide a + Oxidizedferredoxin in the cytosol. 3-vinylbacteriochlorophyllide-a:ferredoxin oxidoreductase, encoded by mpur:MARPU_13275.
- ATP + L-Threonine <-> L-Threonine phosphate + ADP + H+ in the cytosol. threonine-phosphate synthase (EC 2.7.1.-, 2.7.1.177), encoded by lmn:LM5578_1243.
- L-Threonine phosphate + H+ -> CO2 + (R)-1-Aminopropan-2-yl phosphate in the cytosol. L-threonine-O-3-phosphate carboxy-lyase (EC 4.1.1.81), encoded by lmn:LM5578_1242.
- Protochlorophyllide + H2O + ATP + H+ <-> ADP + Phosphate + Chlorophyllide in the cytosol. Atp-Dependent Ferredoxin:Protochlorophyllide-A 7,8-Oxidoreductase (EC 1.18.-.-, 1.3.7.7), encoded by paa:Paes_2027.